A KEGG organism pathway
Organism: Enterobacteriaceae bacterium bta3-1 (Prokaryotes > Bacteria > Enterobacteria > unclassified Enterobacteriaceae)
Derived from the reference map by orthology, which does not show that the pathway is active here.
Only part of this genome's gene assignments is listed here.

Reactions
* Propenoyl-CoA <=> 3-Hydroxypropionyl-CoA. 3-Hydroxypropionyl-CoA <=> Propenoyl-CoA + H2O (R03045, EC 4.2.1.17). Catalysed by enoyl-CoA hydratase: paaA (F652_223); 3-hydroxyacyl-CoA dehydrogenase / enoyl-CoA hydratase / 3-hydroxybutyryl-CoA epimerase: F652_1991; 3-hydroxyacyl-CoA dehydrogenase / enoyl-CoA hydratase / 3-hydroxybutyryl-CoA epimerase / enoyl-CoA isomerase: F652_3630.
* (R)-Methylmalonyl-CoA <=> Succinyl-CoA (R00833, EC 5.4.99.2). Catalysed by methylmalonyl-CoA mutase: F652_1749.
* (Z)-But-2-ene-1,2,3-tricarboxylate <=> (2S,3R)-3-Hydroxybutane-1,2,3-tricarboxylate. (2S,3R)-3-Hydroxybutane-1,2,3-tricarboxylate <=> (Z)-But-2-ene-1,2,3-tricarboxylate + H2O (R04425, EC 4.2.1.99). Catalysed by aconitate hydratase 2 / 2-methylisocitrate dehydratase: F652_2546; aconitate hydratase A / 2-methylisocitrate dehydratase: F652_1156.
* (2S,3R)-3-Hydroxybutane-1,2,3-tricarboxylate <=> Succinate. (2S,3R)-3-Hydroxybutane-1,2,3-tricarboxylate <=> Pyruvate + Succinate (R00409, EC 4.1.3.30). Catalysed by isocitrate/methylisocitrate lyase: F652_2990.
* Propanoyl-CoA <=> Propionyladenylate. Propionyladenylate + CoA <=> AMP + Propanoyl-CoA (R00926, EC 6.2.1.1). Catalysed by acetyl-CoA synthetase: F652_3667.
* Propionyladenylate <=> Propanoate. ATP + Propanoate <=> Diphosphate + Propionyladenylate (R01354, EC 6.2.1.1). Catalysed by acetyl-CoA synthetase: F652_3667.
* Propanoyl phosphate <=> Propanoyl-CoA. Propanoyl-CoA + Orthophosphate <=> Propanoyl phosphate + CoA (R00921, EC 2.3.1.222, 2.3.1.8). Catalysed by phosphate acetyltransferase: F652_1930; phosphate propanoyltransferase: pduL (F652_953).
* Propanoyl-CoA => Succinyl-CoA. Propanoyl-CoA + Succinate <=> Succinyl-CoA + Propanoate (R11773, EC 2.8.3.27). Catalysed by propionyl-CoA:succinyl-CoA transferase: F652_1751.
* 2-Oxobutanoate <=> Propanoyl-CoA. 2-Oxobutanoate + CoA <=> Propanoyl-CoA + Formate (R06987, EC 2.3.1.54). Catalysed by formate C-acetyltransferase: F652_3200, F652_690.
* Enzyme N6-(dihydrolipoyl)lysine => Enzyme N6-(lipoyl)lysine. Enzyme N6-(dihydrolipoyl)lysine + NAD+ <=> Enzyme N6-(lipoyl)lysine + NADH + H+ (R07618, EC 1.8.1.4). Catalysed by dihydrolipoyl dehydrogenase: F652_2548, F652_3524.
* Propanoate <=> Propanoyl phosphate. ATP + Propanoate <=> ADP + Propanoyl phosphate (R01353, EC 2.7.2.1, 2.7.2.15). Catalysed by acetate kinase: F652_1929; propionate kinase: F652_3201; propionate kinase: F652_943.
* Propenoyl-CoA => Propanoyl-CoA. Propanoyl-CoA + NADP+ <=> Propenoyl-CoA + NADPH + H+ (R00919, EC 1.3.1.-). Catalysed by acrylyl-CoA reductase (NADPH): F652_2927.
* beta-Alanine <=> 3-Oxopropanoate. beta-Alanine + 2-Oxoglutarate <=> 3-Oxopropanoate + L-Glutamate (R00908, EC 2.6.1.19). Catalysed by 4-aminobutyrate aminotransferase / (S)-3-amino-2-methylpropionate transaminase / 5-aminovalerate transaminase: F652_2679.
* Acetyl-CoA => Malonyl-CoA. ATP + Acetyl-CoA + HCO3- <=> ADP + Orthophosphate + Malonyl-CoA (R00742, EC 6.4.1.2). Catalysed by acetyl-CoA carboxylase, biotin carboxylase subunit: F652_2932; acetyl-CoA carboxylase carboxyl transferase subunit alpha: F652_2462; acetyl-CoA carboxylase carboxyl transferase subunit beta: F652_1954; acetyl-CoA carboxylase biotin carboxyl carrier protein: F652_2931.
* (S)-Methylmalonyl-CoA => Propanoyl-CoA. (S)-Methylmalonyl-CoA <=> Propanoyl-CoA + CO2 (R00923, EC 4.1.1.-). Catalysed by methylmalonyl-CoA decarboxylase: F652_1750.
* Succinate <=> Succinyl-CoA. ATP + Succinate + CoA <=> ADP + Orthophosphate + Succinyl-CoA (R00405, EC 6.2.1.5). Catalysed by succinyl-CoA synthetase alpha subunit: F652_390; succinyl-CoA synthetase beta subunit: F652_389.
* Glycerone phosphate => Methylglyoxal. Glycerone phosphate <=> Methylglyoxal + Orthophosphate (R01016, EC 4.2.3.3). Catalysed by methylglyoxal synthase: F652_750.
* Methylglyoxal => Hydroxyacetone. Methylglyoxal + NADPH + H+ <=> Hydroxyacetone + NADP+ (R02528, EC 1.1.1.-). Catalysed by NADP-dependent alcohol dehydrogenase: yqhD (F652_3737).
* Methylglyoxal => Hydroxyacetone. Methylglyoxal + NADH + H+ <=> Hydroxyacetone + NAD+ (R10718, EC 1.1.1.-). Catalysed by methylglyoxal reductase: ydjG (F652_3751).
* Propane-1,2-diol => Propanal. Propane-1,2-diol <=> Propanal + H2O (R02376, EC 4.2.1.28). Catalysed by propanediol dehydratase large subunit: F652_960; propanediol dehydratase medium subunit: F652_959; propanediol dehydratase small subunit: F652_958.
* Propanal => Propane-1-ol. Propane-1-ol + NAD+ <=> Propanal + NADH + H+ (R02377, EC 1.1.1.202). Catalysed by 1-propanol dehydrogenase: F652_948.
* Propanal => Propanoyl-CoA. Propanal + NAD+ + CoA <=> Propanoyl-CoA + NADH + H+ (R09097, EC 1.2.1.87). Catalysed by propionaldehyde dehydrogenase: F652_949.

Name of this pathway: Propanoate metabolism - Enterobacteriaceae bacterium bta3-1
KEGG pathway ebb00640
Class: Metabolism > Carbohydrate metabolism
